1946528.0 (lanl/friendlyNets): Valine, leucine and isoleucine degradation
Organism: Fibrobacter sp. UBA1765
3 reactions and 1 gene.
The model file names no subsystems; reactions are grouped by the subsystem or pathway that their identifiers have in BiGG, VMH, KEGG or MetaCyc, so a group may be only a fragment of its pathway.

1. L-Isoleucine:2-oxoglutarate aminotransferase, EC 2.6.1.42
   L-Isoleucine + 2-Oxoglutarate <=> 3MOP + L-Glutamate  (cytosol)
   Genes: MCR5028298.1

2. L-Valine:2-oxoglutarate aminotransferase, EC 2.6.1.42, 2.6.1.6
   L-Valine + 2-Oxoglutarate <=> L-Glutamate + 3-Methyl-2-oxobutanoate  (cytosol)
   Genes: MCR5028298.1

3. L-Leucine:2-oxoglutarate aminotransferase, EC 2.6.1.42, 2.6.1.6, 2.6.1.67
   2-Oxoglutarate + L-Leucine <=> 4MOP + L-Glutamate  (cytosol)
   Genes: MCR5028298.1